Murein Biosynthesis in an organism or community that the file does not name
Subsystem of SRR9206150.asm1 (Gibbons-Lab/2021_microbiome_course_data), a genome-scale metabolic model of an organism or community that the file does not name. It holds 11 reactions and 8 genes.
The model file names no subsystems; reactions are grouped by the subsystem or pathway that their identifiers have in BiGG, VMH, KEGG or MetaCyc, so a group may be only a fragment of its pathway.

1. Murein D,D-carboxypeptidase (murein5p3p) (periplasm), EC 3.4.16.4
   H2O + Two linked disacharide pentapeptide and tripeptide murein units (uncrosslinked, middle of chain) → D-Alanine + Two linked disacharide tetrapeptide and tripeptide murein units (uncrosslinked, middle of chain)  (periplasm)
   Genes: k141_70_73
   MetaNetX MNXR143209

2. Murein polymerizing transglycosylase
   2 Undecaprenyl-diphospho-N-acetylmuramoyl-(N-acetylglucosamine)-L-ala-D-glu-meso-2,6-diaminopimeloyl-D-ala-D-ala [cytosol] → 2 H+ [cytosol] + Two linked disacharide pentapeptide murein units (uncrosslinked, middle of chain) [periplasm] + 2 Undecaprenyl diphosphate [cytosol]
   Genes: k141_37_24 or k141_82_103 or k141_87_65 or (k141_1_77 and k141_37_24) or (k141_37_24 and k141_82_103) or (k141_37_24 and k141_87_65)
   MetaNetX MNXR143249

3. Murein crosslinking transpeptidase 1A:(A2pm->D-ala) (periplasm)
   Two linked disacharide pentapeptide murein units (uncrosslinked, middle of chain) → D-Alanine + Two disacharide linked murein units, pentapeptide crosslinked tetrapeptide (A2pm->D-ala) (middle of chain)  (periplasm)
   Genes: k141_37_19 or k141_81_9 or k141_87_65 or (k141_81_9 and k141_87_65)
   MetaNetX MNXR101426

4. Murein D,D-carboxypeptidase (murein5px4p) (periplasm), EC 3.4.16.4
   H2O + Two disacharide linked murein units, pentapeptide crosslinked tetrapeptide (A2pm->D-ala) (middle of chain) → D-Alanine + Two disacharide linked murein units, tetrapeptide corsslinked tetrapeptide (A2pm->D-ala) (middle of chain)  (periplasm)
   Genes: k141_70_73
   MetaNetX MNXR143206

5. Murein crosslinking transpeptidase 1B:(A2pm->A2pm) (periplasm)
   Two linked disacharide pentapeptide murein units (uncrosslinked, middle of chain) → D-Alanyl-D-alanine + Two disacharide linked murein units, pentapeptide corsslinked tripeptide (A2pm->A2pm) (middle of chain)  (periplasm)
   Genes: k141_81_9 or k141_87_65
   MetaNetX MNXR143204

6. Murein L,D-carboxypeptidase (murein5px3p) (periplasm), EC 3.4.17.13
   H2O + Two disacharide linked murein units, pentapeptide corsslinked tripeptide (A2pm->A2pm) (middle of chain) → D-Alanyl-D-alanine + Two disacharide linked murein units, tripeptide crosslinked tripeptide (A2pm->A2pm) (middle of chain)  (periplasm)
   MetaNetX MNXR143241

7. Murein D,D-carboxypeptidase (murein5p5p) (periplasm), EC 3.4.16.4
   H2O + Two linked disacharide pentapeptide murein units (uncrosslinked, middle of chain) → D-Alanine + Two linked disacharide pentapeptide and tetrapeptide murein units (uncrosslinked, middle of chain)  (periplasm)
   Genes: k141_70_73
   MetaNetX MNXR101431

8. Murein D,D-carboxypeptidase (murein5p4p) (periplasm), EC 3.4.16.4
   H2O + Two linked disacharide pentapeptide and tetrapeptide murein units (uncrosslinked, middle of chain) → D-Alanine + Two linked disacharide tetrapeptide murein units (uncrosslinked, middle of chain)  (periplasm)
   Genes: k141_70_73
   MetaNetX MNXR143208

9. Murein polymerizing transglycosylase 2 (three linked units)
   Two linked disacharide pentapeptide murein units (uncrosslinked, middle of chain) [periplasm] + Undecaprenyl-diphospho-N-acetylmuramoyl-(N-acetylglucosamine)-L-ala-D-glu-meso-2,6-diaminopimeloyl-D-ala-D-ala [cytosol] → H+ [cytosol] + Three linked disacharide pentapeptide murein units (uncrosslinked, middle of chain) [periplasm] + Undecaprenyl diphosphate [cytosol]
   Genes: k141_37_24 or k141_38_15 or k141_82_103 or k141_87_65 or (k141_1_77 and k141_37_24) or (k141_37_24 and k141_82_103) or (k141_37_24 and k141_87_65)
   MetaNetX MNXR143250

10. Murein crosslinking transpeptidase 1A:(A2pm->D-ala) (periplasm)
   Three linked disacharide pentapeptide murein units (uncrosslinked, middle of chain) → 2 D-Alanine + Three disacharide linked murein units (pentapeptide crosslinked tetrapeptide (A2pm->D-ala) tetrapeptide corsslinked tetrapeptide (A2pm->D-ala)) (middle of chain)  (periplasm)
   Genes: k141_37_19 or k141_81_9 or k141_87_65 or (k141_81_9 and k141_87_65)
   MetaNetX MNXR143205

11. Murein D,D-carboxypeptidase (murein5px4px4p) (periplasm), EC 3.4.16.4
   H2O + Three disacharide linked murein units (pentapeptide crosslinked tetrapeptide (A2pm->D-ala) tetrapeptide corsslinked tetrapeptide (A2pm->D-ala)) (middle of chain) → D-Alanine + Three disacharide linked murein units (tetrapeptide crosslinked tetrapeptide (A2pm->D-ala) & tetrapeptide corsslinked tetrapeptide (A2pm->D-ala)) (middle of chain)  (periplasm)
   Genes: k141_70_73
   MetaNetX MNXR143207

Genes: k141_37_19, k141_81_9, k141_87_65, k141_70_73, k141_37_24, k141_82_103, k141_1_77, k141_38_15